# Metabolic pathways - Tympanuchus pallidicinctus (lesser prairie-chicken) (part 8 of 13)
KEGG pathway tpai01100
Organism: Tympanuchus pallidicinctus (lesser prairie-chicken) (Eukaryotes > Animals > Birds > Galliformes)
Genes are placed on KEGG's reference pathway by orthology. The organism may not use every step.

Further reactions:
(S)-3-Hydroxyisobutyryl-CoA <=> (S)-3-Hydroxyisobutyrate. (S)-3-Hydroxyisobutyryl-CoA + H2O <=> CoA + (S)-3-Hydroxyisobutyrate (R05064, EC 3.1.2.4). Catalysed by 3-hydroxyisobutyryl-CoA hydrolase: HIBCH.
(S)-3-Hydroxyisobutyrate <=> (S)-Methylmalonate semialdehyde. (S)-3-Hydroxyisobutyrate + NAD+ <=> (S)-Methylmalonate semialdehyde + NADH + H+ (R05066, EC 1.1.1.31). Catalysed by 3-hydroxyisobutyrate dehydrogenase: HIBADH (128087348).
(S)-Methylmalonate semialdehyde <=> Propanoyl-CoA. (S)-Methylmalonate semialdehyde + CoA + NAD+ <=> Propanoyl-CoA + CO2 + NADH + H+ (R00935, EC 1.2.1.27). Catalysed by malonate-semialdehyde dehydrogenase (acetylating) / methylmalonate-semialdehyde dehydrogenase: ALDH6A1.
(S)-Methylmalonate semialdehyde <=> Methylmalonate. (S)-Methylmalonate semialdehyde + NAD+ + H2O <=> Methylmalonate + NADH + H+ (R03869, EC 1.2.1.3). Catalysed by aldehyde dehydrogenase (NAD+): ALDH3A2, ALDH2; aldehyde dehydrogenase family 9 member A1: ALDH9A1; aldehyde dehydrogenase family 7 member A1: ALDH7A1.
(S)-Methylmalonate semialdehyde <=> Methylmalonate. Methylmalonate + Hydrogen peroxide <=> (S)-Methylmalonate semialdehyde + Oxygen + H2O (R03871, EC 1.2.3.1). Catalysed by aldehyde oxidase: 128077316, AOX1.
(S)-Methylmalonate semialdehyde <=> L-3-Aminoisobutanoate. L-3-Aminoisobutanoate + 2-Oxoglutarate <=> (S)-Methylmalonate semialdehyde + L-Glutamate (R04188, EC 2.6.1.22). Catalysed by 4-aminobutyrate aminotransferase / (S)-3-amino-2-methylpropionate transaminase: ABAT.
2-Methylpropanoyl-CoA <=> [Dihydrolipoyllysine-residue (2-methylpropanoyl)transferase] S-(2-methylpropanoyl)dihydrolipoyllysine. 2-Methylpropanoyl-CoA + Enzyme N6-(dihydrolipoyl)lysine <=> CoA + [Dihydrolipoyllysine-residue (2-methylpropanoyl)transferase] S-(2-methylpropanoyl)dihydrolipoyllysine (R02662, EC 2.3.1.168). Catalysed by 2-oxoisovalerate dehydrogenase E2 component (dihydrolipoyl transacylase): DBT.
(9Z,12Z,15Z)-Octadecatrienoic acid <=> Phosphatidylcholine. Phosphatidylcholine + H2O <=> 1-Acyl-sn-glycero-3-phosphocholine + (9Z,12Z,15Z)-Octadecatrienoic acid (R07859, EC 3.1.1.4). Catalysed by secretory phospholipase A2: PLA2G12B (128077897), PLA2G10 (128078860), PROCA1 (128083735), PLA2G1B (128084083), PLA2G3 (128084167), 128084998, 128085000, 128091794; phospholipase B1, membrane-associated: PLB1 (128090154); cytosolic phospholipase A2: PLA2G4A (128072158), 128085740, 128086480, 128086481, 128086482, PLA2G4B (128087044), PLA2G4F (128087419), 128087420, 128087421, 128087422; calcium-independent phospholipase A2: PLA2G6 (128073413).
Phosphatidylcholine <=> Phosphatidate. Phosphatidylcholine + H2O <=> Phosphatidate + Choline (R01310, EC 3.1.4.4). Catalysed by phospholipase D1/2: PLD1 (128081971); phospholipase D3/4: PLD4 (128085874).
Phosphatidylcholine <=> Phosphatidylserine. Phosphatidylcholine + L-Serine <=> Phosphatidylserine + Choline (R07377). Catalysed by phosphatidylserine synthase 1: PTDSS1 (128090743).
Phenylpyruvate <=> 2-Hydroxyphenylacetate. Phenylpyruvate + Oxygen <=> 2-Hydroxyphenylacetate + CO2 (R01372, EC 1.13.11.27). Catalysed by 4-hydroxyphenylpyruvate dioxygenase: HPD.
Phenylpyruvate <=> 2-Hydroxy-3-phenylpropenoate (R01378, EC 5.3.2.1). Catalysed by phenylpyruvate tautomerase: MIF (128084094).
L-Phenylalanine <=> Phenylpyruvate. L-Phenylalanine + H2O + Oxygen <=> Phenylpyruvate + Ammonia + Hydrogen peroxide (R00689, EC 1.4.3.2). Catalysed by L-amino-acid oxidase: IL4I1.
Phenylacetic acid <=> Phenylacetaldehyde. Phenylacetaldehyde + NAD+ + H2O <=> Phenylacetic acid + NADH + H+ (R02536, EC 1.2.1.5). Catalysed by aldehyde dehydrogenase (NAD(P)+): 128087099, 128087100, 128087102.
Phenylacetic acid <=> Phenylacetaldehyde. Phenylacetaldehyde + NADP+ + H2O <=> Phenylacetic acid + NADPH + H+ (R02537, EC 1.2.1.5). Catalysed by aldehyde dehydrogenase (NAD(P)+): 128087099, 128087100, 128087102.
3-Fumarylpyruvate <=> Fumarate + Pyruvate. 3-Fumarylpyruvate + H2O <=> Fumarate + Pyruvate (R01085, EC 3.7.1.5). Catalysed by acylpyruvate hydrolase: FAHD1 (128078911).
Gentisate aldehyde <=> 2,5-Dihydroxybenzoate. 2,5-Dihydroxybenzoate + Hydrogen peroxide <=> Gentisate aldehyde + Oxygen + H2O (R02657, EC 1.2.3.1). Catalysed by aldehyde oxidase: 128077316, AOX1.
L-Phenylalanine <=> Phenethylamine. L-Phenylalanine <=> Phenethylamine + CO2 (R00699, EC 4.1.1.28). Catalysed by aromatic-L-amino-acid/L-tryptophan decarboxylase: DDC.
L-Phenylalanine <=> L-Tyrosine. Tetrahydrobiopterin + L-Phenylalanine + Oxygen <=> Dihydrobiopterin + L-Tyrosine + H2O (R01795, EC 1.14.16.1). Catalysed by phenylalanine-4-hydroxylase: PAH (128073289).
L-Tyrosine + 3,4-Dihydroxy-L-phenylalanine <=> Dopaquinone. 3,4-Dihydroxy-L-phenylalanine + L-Tyrosine + Oxygen <=> Dopaquinone + 3,4-Dihydroxy-L-phenylalanine + H2O (R02078, EC 1.14.18.1). Catalysed by tyrosinase: TYR.
3-(4-Hydroxyphenyl)pyruvate <=> 2-Hydroxy-3-(4-hydroxyphenyl)propenoate (R03342, EC 5.3.2.1). Catalysed by phenylpyruvate tautomerase: MIF.
4-Hydroxyphenylacetaldehyde <=> 4-Hydroxyphenylacetate. 4-Hydroxyphenylacetaldehyde + NAD+ + H2O <=> 4-Hydroxyphenylacetate + NADH + H+ (R02695, EC 1.2.1.5). Catalysed by aldehyde dehydrogenase (NAD(P)+): 128087099, 128087100, 128087102.
4-Hydroxyphenylacetaldehyde <=> 4-Hydroxyphenylacetate. 4-Hydroxyphenylacetaldehyde + NADP+ + H2O <=> 4-Hydroxyphenylacetate + NADPH + H+ (R02697, EC 1.2.1.5). Catalysed by aldehyde dehydrogenase (NAD(P)+): 128087099, 128087100, 128087102.
Mandelonitrile <=> Prunasin. Prunasin + H2O <=> Mandelonitrile + D-Glucose (R02558, EC 3.2.1.21). Catalysed by beta-glucosidase: 128088344.
Prunasin <=> Amygdalin. Prunasin + D-Glucose <=> Amygdalin + H2O (R02985, EC 3.2.1.21). Catalysed by beta-glucosidase: 128088344.
Quercetin <=> Isoquercitrin. Isoquercitrin + H2O <=> Quercetin + beta-D-Glucose (R13065, EC 3.2.1.21). Catalysed by beta-glucosidase: 128088344.
4-Coumaryl alcohol <=> p-Hydroxyphenyl lignin (R04007, EC 1.11.1.7). Catalysed by peroxiredoxin 6: PRDX6 (128072664).
Coniferyl alcohol <=> Guaiacyl lignin (R02596, EC 1.11.1.7). Catalysed by peroxiredoxin 6: PRDX6.
Sinapyl alcohol <=> Syringyl lignin (R03919, EC 1.11.1.7). Catalysed by peroxiredoxin 6: PRDX6.
cis-Aconitate <=> Itaconate. cis-Aconitate <=> Itaconate + CO2 (R02243, EC 4.1.1.6). Catalysed by aconitate decarboxylase: 128075979, ACOD1 (128092243).
Citrate <=> beta-Citryl-L-glutamate. ATP + Citrate + L-Glutamate <=> ADP + Orthophosphate + beta-Citryl-L-glutamate (R10677, EC 6.3.1.17). Catalysed by beta-citrylglutamate/N-acetylaspartylglutamate synthase: RIMKLB (128089909).
3-Phospho-D-glyceroyl phosphate <=> 2,3-Bisphospho-D-glycerate (R01662, EC 5.4.2.4). Catalysed by bisphosphoglycerate/phosphoglycerate mutase: BPGM.
2,3-Bisphospho-D-glycerate <=> 3-Phospho-D-glycerate. 2,3-Bisphospho-D-glycerate + Protein histidine <=> 3-Phospho-D-glycerate + Protein N(tau)-phospho-L-histidine (R01516, EC 5.4.2.11). Catalysed by bisphosphoglycerate/phosphoglycerate mutase: BPGM.
2,3-Bisphospho-D-glycerate <=> 2-Phospho-D-glycerate. 2,3-Bisphospho-D-glycerate + H2O <=> 2-Phospho-D-glycerate + Orthophosphate (R09532, EC 3.1.3.80). Catalysed by multiple inositol-polyphosphate phosphatase / 2,3-bisphosphoglycerate 3-phosphatase: MINPP1 (128077920).
D-Ribulose 5-phosphate <=> D-Ribulose. ATP + D-Ribulose <=> ADP + D-Ribulose 5-phosphate (R01526, EC 2.7.1.47). Catalysed by D-ribulokinase: FGGY (128072439).
GTP <=> GMP. GTP + H2O <=> GMP + Diphosphate (R00426, EC 3.6.1.9). Catalysed by ectonucleotide pyrophosphatase/phosphodiesterase family member 1/3: ENPP1, ENPP3.
GMP <=> GDP. GDP + H2O <=> GMP + Orthophosphate (R00328, EC 3.6.1.5, 3.6.1.6). Catalysed by apyrase: ENTPD1, 128079779, 128079781, 128079782, ENTPD3; ectonucleoside triphosphate diphosphohydrolase 5/6: ENTPD6 (128077276), ENTPD5 (128086267); soluble calcium-activated nucleotidase 1: CANT1 (128082907); ectonucleoside triphosphate diphosphohydrolase 4: ENTPD4 (128090022).
GDP <=> GTP. GTP + H2O <=> GDP + Orthophosphate (R00335, EC 3.6.1.5). Catalysed by apyrase: ENTPD1, 128079779, 128079781, 128079782, ENTPD3.
Guanosine 3'-diphosphate 5'-triphosphate <=> Guanosine 3',5'-bis(diphosphate). Guanosine 3'-diphosphate 5'-triphosphate + H2O <=> Guanosine 3',5'-bis(diphosphate) + Orthophosphate (R03409, EC 3.6.1.11). Catalysed by exopolyphosphatase: PRUNE1 (128071925).
Guanosine 3',5'-bis(diphosphate) <=> GDP. Guanosine 3',5'-bis(diphosphate) + H2O <=> GDP + Diphosphate (R00336, EC 3.1.7.2). Catalysed by guanosine-3',5'-bis(diphosphate) 3'-pyrophosphohydrolase: HDDC3 (128075665).
GDP <=> GTP. GTP + Pyruvate <=> GDP + Phosphoenolpyruvate (R00430, EC 2.7.1.40). Catalysed by pyruvate kinase: PKM.
GTP <=> 3',5'-Cyclic GMP. GTP <=> 3',5'-Cyclic GMP + Diphosphate (R00434, EC 4.6.1.1, 4.6.1.2). Catalysed by adenylate cyclase 1: ADCY1 (128087769); adenylate cyclase 2: ADCY2 (128091036); adenylate cyclase 3: ADCY3 (128084684); adenylate cyclase 5: ADCY5 (128077242); adenylate cyclase 7: ADCY7 (128082547); adenylate cyclase 8: ADCY8 (128091225); adenylate cyclase 9: ADCY9 (128078941); adenylate cyclase 10: 128089684, 128089685; guanylate cyclase soluble subunit alpha: GUCY1A2 (128074912), GUCY1A1 (128084367); guanylate cyclase soluble subunit beta: 128082334, GUCY1B1 (128084370); heat-stable enterotoxin receptor: GUCY2C (128073876); guanylate cyclase 2F: GUCY2F (128074982); atrial natriuretic peptide receptor 1: NPR1 (128090604); atrial natriuretic peptide receptor 2: NPR2 (128074445), 128089668.
3',5'-Cyclic GMP <=> GMP. 3',5'-Cyclic GMP + H2O <=> GMP (R01234, EC 3.1.4.17, 3.1.4.35). Catalysed by cGMP-inhibited 3',5'-cyclic phosphodiesterase B: PDE3B (128087052); dual 3',5'-cyclic-AMP and -GMP phosphodiesterase 11: PDE11A (128077095); calcium/calmodulin-dependent 3',5'-cyclic nucleotide phosphodiesterase: PDE1A (128077210), PDE1C (128085391), PDE1B (128091835); rod cGMP-specific 3',5'-cyclic phosphodiesterase subunit beta: PDE6B (128089235); cone cGMP-specific 3',5'-cyclic phosphodiesterase subunit alpha': PDE6C (128078081); retinal rod rhodopsin-sensitive cGMP 3',5'-cyclic phosphodiesterase subunit delta: PDE6D (128082625); retinal rod rhodopsin-sensitive cGMP 3',5'-cyclic phosphodiesterase subunit gamma: PDE6G (128083137); retinal cone rhodopsin-sensitive cGMP 3',5'-cyclic phosphodiesterase subunit gamma: PDE6H (128074058); high affinity cGMP-specific 3',5'-cyclic phosphodiesterase 9: PDE9A (128076493); cGMP-specific 3',5'-cyclic phosphodiesterase: PDE5A (128079909); cAMP and cAMP-inhibited cGMP 3',5'-cyclic phosphodiesterase 10: PDE10A (128075125); cGMP-inhibited 3',5'-cyclic phosphodiesterase A: PDE3A (128084568).
Guanine <=> GMP. GMP + Diphosphate <=> Guanine + 5-Phospho-alpha-D-ribose 1-diphosphate (R01229, EC 2.4.2.8). Catalysed by hypoxanthine phosphoribosyltransferase: HPRT1 (128075939), 128082093.
Xanthine <=> Xanthosine 5'-phosphate. Xanthosine 5'-phosphate + Diphosphate <=> Xanthine + 5-Phospho-alpha-D-ribose 1-diphosphate (R02142, EC 2.4.2.8). Catalysed by hypoxanthine phosphoribosyltransferase: HPRT1, 128082093.
Xanthosine 5'-phosphate <=> Xanthosine. Xanthosine 5'-phosphate + H2O <=> Xanthosine + Orthophosphate (R02719, EC 3.1.3.5). Catalysed by 5'-nucleotidase: NT5C2, NT5M, NT5C1B, 128086610, NT5C1A, 128090180; 5'-nucleotidase: NT5E.
Xanthosine <=> Xanthine. Xanthosine + Orthophosphate <=> Xanthine + alpha-D-Ribose 1-phosphate (R02297, EC 2.4.2.1). Catalysed by purine-nucleoside phosphorylase: PNP.
1,7-Dimethylxanthine <=> 5-Acetylamino-6-formylamino-3-methyluracil (R07940, EC 2.3.1.5). Catalysed by arylamine N-acetyltransferase: 128082059, 128082061, 128082062.
1,7-Dimethylxanthine <=> 1,7-Dimethyluric acid. 1,7-Dimethylxanthine + Oxygen + H2O <=> 1,7-Dimethyluric acid + Hydrogen peroxide (R07977, EC 1.17.3.2). Catalysed by xanthine dehydrogenase/oxidase: XDH.
dGTP <=> dGMP. dGTP + H2O <=> dGMP + Diphosphate (R01855, EC 3.6.1.-). Catalysed by XTP/dITP diphosphohydrolase: ITPA (128072138).
Deoxyguanosine <=> dGMP. ATP + Deoxyguanosine <=> ADP + dGMP (R01967, EC 2.7.1.113). Catalysed by deoxycitidine/deoxyadenosine/deoxyguanosine kinase: DCK (128080722), 128081470; deoxyguanosine kinase: DGUOK (128071870).
Deoxyguanosine <=> dGMP. dGMP + H2O <=> Deoxyguanosine + Orthophosphate (R01968, EC 3.1.3.5, 3.1.3.89). Catalysed by 5'-nucleotidase: NT5C2, NT5M, NT5C1B, 128086610, NT5C1A, 128090180; 5'-deoxynucleotidase: HDDC2 (128078086); 5'-nucleotidase: NT5E.
Deoxyguanosine <=> Guanine. Deoxyguanosine + Orthophosphate <=> Guanine + 2-Deoxy-D-ribose 1-phosphate (R01969, EC 2.4.2.1). Catalysed by purine-nucleoside phosphorylase: PNP.
Dihydrofolate <=> Folate. Dihydrofolate + NAD+ <=> Folate + NADH + H+ (R02235, EC 1.5.1.3). Catalysed by dihydrofolate reductase: DHFR.
Folate <=> Tetrahydrofolate. Tetrahydrofolate + 2 NAD+ <=> Folate + 2 NADH + 2 H+ (R00937, EC 1.5.1.3). Catalysed by dihydrofolate reductase: DHFR.
Tetrahydrofolate <=> 10-Formyltetrahydrofolate. 10-Formyltetrahydrofolate + NADP+ + H2O <=> Tetrahydrofolate + CO2 + NADPH + H+ (R00941, EC 1.5.1.6). Catalysed by formyltetrahydrofolate dehydrogenase: ALDH1L2 (128073026).
5,10-Methylenetetrahydrofolate <=> 5-Methyltetrahydrofolate. 5-Methyltetrahydrofolate + NADP+ <=> 5,10-Methylenetetrahydrofolate + NADPH + H+ (R01224, EC 1.5.1.53). Catalysed by methylenetetrahydrofolate reductase (NADPH): MTHFR (128084952).
Tetrahydrofolate <=> Folinic acid. Folinic acid + L-Glutamate <=> Tetrahydrofolate + N-Formyl-L-glutamate (R03189, EC 2.1.2.5). Catalysed by glutamate formiminotransferase / formiminotetrahydrofolate cyclodeaminase: FTCD.
Folinic acid <=> 5,10-Methenyltetrahydrofolate. ATP + Folinic acid + H+ <=> ADP + Orthophosphate + 5,10-Methenyltetrahydrofolate (R02301, EC 6.3.3.2). Catalysed by 5-formyltetrahydrofolate cyclo-ligase: MTHFS (128075210).
5,10-Methenyltetrahydrofolate <=> 5-Formiminotetrahydrofolate. 5-Formiminotetrahydrofolate + H+ <=> 5,10-Methenyltetrahydrofolate + Ammonia (R02302, EC 4.3.1.4). Catalysed by glutamate formiminotransferase / formiminotetrahydrofolate cyclodeaminase: FTCD.
Tetrahydrofolate <=> 10-Formyltetrahydrofolate. L-Methionyl-tRNA + 10-Formyltetrahydrofolate <=> Tetrahydrofolate + N-Formylmethionyl-tRNA (R03940, EC 2.1.2.9). Catalysed by methionyl-tRNA formyltransferase: MTFMT (128075196).
Tetrahydrofolate <=> 5,10-Methenyltetrahydrofolate. 5'-Phosphoribosylglycinamide + 5,10-Methenyltetrahydrofolate + H2O <=> 5'-Phosphoribosyl-N-formylglycinamide + Tetrahydrofolate (R04326, EC 2.1.2.2). Catalysed by phosphoribosylamine--glycine ligase / phosphoribosylglycinamide formyltransferase / phosphoribosylformylglycinamidine cyclo-ligase: GART, 128076363.
Folate <=> Tetrahydrofolate. Tetrahydrofolate + 2 NADP+ <=> Folate + 2 NADPH + 2 H+ (R00940, EC 1.5.1.3). Catalysed by dihydrofolate reductase: DHFR.
Dihydrofolate <=> Folate. Dihydrofolate + NADP+ <=> Folate + NADPH + H+ (R02236, EC 1.5.1.3). Catalysed by dihydrofolate reductase: DHFR.
L-Methionine <=> 4-Methylthio-2-oxobutanoic acid. L-Methionine + H2O + Oxygen <=> 4-Methylthio-2-oxobutanoic acid + Ammonia + Hydrogen peroxide (R00648, EC 1.4.3.2). Catalysed by L-amino-acid oxidase: IL4I1.
Methanethiol <=> Hydrogen sulfide. Methanethiol + Oxygen + H2O <=> Hydrogen sulfide + Formaldehyde + Hydrogen peroxide (R01851, EC 1.8.3.4). Catalysed by methanethiol oxidase: 128071914, 128071915, 128071916.
Thiosulfate <=> Sulfite. Thiosulfate + Cyanide ion <=> Sulfite + Thiocyanate (R01931, EC 2.8.1.1). Catalysed by thiosulfate/3-mercaptopyruvate sulfurtransferase: MPST, TST.
ADP <=> AMP. ADP + H2O <=> AMP + Orthophosphate (R00122, EC 3.6.1.5). Catalysed by apyrase: ENTPD1, 128079779, 128079781, 128079782, ENTPD3.
AMP <=> Adenosine. ATP + Adenosine <=> ADP + AMP (R00185, EC 2.7.1.20). Catalysed by adenosine kinase: ADK (128078216).
Adenosine <=> Adenine. Adenosine + Orthophosphate <=> Adenine + alpha-D-Ribose 1-phosphate (R01561, EC 2.4.2.1). Catalysed by purine-nucleoside phosphorylase: PNP; purine-nucleoside/S-methyl-5'-thioadenosine phosphorylase / adenosine deaminase: LACC1.
AMP <=> Adenine. AMP + Diphosphate <=> Adenine + 5-Phospho-alpha-D-ribose 1-diphosphate (R00190, EC 2.4.2.7). Catalysed by adenine phosphoribosyltransferase: APRT (128082273).
P1,P4-Bis(5'-adenosyl)tetraphosphate <=> ATP. P1,P4-Bis(5'-adenosyl)tetraphosphate + H2O <=> ATP + AMP (R00184, EC 3.6.1.17). Catalysed by bis(5'-nucleosidyl)-tetraphosphatase: NUDT2 (128074662).
ATP <=> AMP. ATP + H2O <=> AMP + Diphosphate (R00087, EC 3.6.1.9). Catalysed by ectonucleotide pyrophosphatase/phosphodiesterase family member 1/3: ENPP1, ENPP3.
ATP <=> 3',5'-Cyclic AMP. ATP <=> 3',5'-Cyclic AMP + Diphosphate (R00089, EC 4.6.1.1). Catalysed by adenylate cyclase 1: ADCY1; adenylate cyclase 2: ADCY2; adenylate cyclase 3: ADCY3; adenylate cyclase 5: ADCY5; adenylate cyclase 7: ADCY7; adenylate cyclase 8: ADCY8; adenylate cyclase 9: ADCY9; adenylate cyclase 10: 128089684, 128089685.
3',5'-Cyclic AMP <=> AMP. 3',5'-Cyclic AMP + H2O <=> AMP (R00191, EC 3.1.4.17, 3.1.4.53). Catalysed by cAMP-specific phosphodiesterase 4: PDE4B (128072743), PDE4D (128074509), PDE4C (128088981); cGMP-inhibited 3',5'-cyclic phosphodiesterase B: PDE3B; dual 3',5'-cyclic-AMP and -GMP phosphodiesterase 11: PDE11A; calcium/calmodulin-dependent 3',5'-cyclic nucleotide phosphodiesterase: PDE1A, PDE1C, PDE1B; high affinity cAMP-specific 3',5'-cyclic phosphodiesterase 7: PDE7B (128079472), PDE7A (128091541); high affinity cAMP-specific and IBMX-insensitive 3',5'-cyclic phosphodiesterase 8: PDE8B (128074387), 128075580; cAMP and cAMP-inhibited cGMP 3',5'-cyclic phosphodiesterase 10: PDE10A; cGMP-inhibited 3',5'-cyclic phosphodiesterase A: PDE3A.
dATP <=> dADP. dATP + Pyruvate <=> dADP + Phosphoenolpyruvate (R01138, EC 2.7.1.40). Catalysed by pyruvate kinase: PKM.
dADP <=> dAMP. ATP + dAMP <=> ADP + dADP (R01547, EC 2.7.4.3). Catalysed by adenylate kinase: AK5, AK4, AK1, AK8, AK7, AK2; adenylate kinase: AK6; adenylate/nucleoside-diphosphate kinase: AK9.
dAMP <=> Deoxyadenosine. dAMP + H2O <=> Deoxyadenosine + Orthophosphate (R02088, EC 3.1.3.5, 3.1.3.89). Catalysed by 5'-nucleotidase: NT5C2, NT5M, NT5C1B, 128086610, NT5C1A, 128090180; 5'-deoxynucleotidase: HDDC2; 5'-nucleotidase: NT5E.
Deoxyadenosine <=> Deoxyinosine. Deoxyadenosine + H2O <=> Deoxyinosine + Ammonia (R02556, EC 3.5.4.4). Catalysed by adenosine deaminase: ADA; adenosine deaminase CECR1: ADA2.
Deoxyadenosine <=> Adenine. Deoxyadenosine + Orthophosphate <=> Adenine + 2-Deoxy-D-ribose 1-phosphate (R02557, EC 2.4.2.1). Catalysed by purine-nucleoside phosphorylase: PNP.
dAMP <=> Deoxyadenosine. ATP + Deoxyadenosine <=> ADP + dAMP (R02089, EC 2.7.1.76). Catalysed by deoxycitidine/deoxyadenosine/deoxyguanosine kinase: DCK, 128081470.
Sulfite <=> Sulfate. Sulfite + Oxygen + H2O <=> Sulfate + Hydrogen peroxide (R00533, EC 1.8.3.1). Catalysed by sulfite oxidase: SUOX (128074188).
Hydrogen sulfide <=> S-Sulfanylglutathione. Hydrogen sulfide + Glutathione + Quinone <=> S-Sulfanylglutathione + Hydroquinone (R11929, EC 1.8.5.8). Catalysed by eukaryotic sulfide quinone oxidoreductase: SQOR (128075563).
Cob(I)yrinate a,c diamide <=> Adenosyl cobyrinate a,c diamide. Cob(I)yrinate a,c diamide + ATP <=> Adenosyl cobyrinate a,c diamide + Triphosphate (R05220, EC 2.5.1.17). Catalysed by cob(I)alamin adenosyltransferase: MMAB.
1-(5'-Phosphoribosyl)-5-amino-4-imidazolecarboxamide <=> 5-Amino-4-imidazolecarboxyamide. 1-(5'-Phosphoribosyl)-5-amino-4-imidazolecarboxamide + Diphosphate <=> 5-Amino-4-imidazolecarboxyamide + 5-Phospho-alpha-D-ribose 1-diphosphate (R04378, EC 2.4.2.7). Catalysed by adenine phosphoribosyltransferase: APRT.
Hypoxanthine <=> Deoxyinosine. Deoxyinosine + Orthophosphate <=> Hypoxanthine + 2-Deoxy-D-ribose 1-phosphate (R02748, EC 2.4.2.1). Catalysed by purine-nucleoside phosphorylase: PNP.
IMP <=> Hypoxanthine. IMP + Diphosphate <=> Hypoxanthine + 5-Phospho-alpha-D-ribose 1-diphosphate (R01132, EC 2.4.2.8). Catalysed by hypoxanthine phosphoribosyltransferase: HPRT1, 128082093.
IMP <=> GMP. IMP + Ammonia + NADP+ <=> GMP + NADPH + H+ (R01134, EC 1.7.1.7). Catalysed by GMP reductase: GMPR (128087846).
Dimethylallyl diphosphate <=> tRNA containing 6-isopentenyladenosine. Dimethylallyl diphosphate + tRNA adenine <=> Diphosphate + tRNA containing 6-isopentenyladenosine (R01122, EC 2.5.1.75). Catalysed by tRNA dimethylallyltransferase: TRIT1 (128088370).
3-Methyl-2-oxobutanoic acid <=> [Dihydrolipoyllysine-residue (2-methylpropanoyl)transferase] S-(2-methylpropanoyl)dihydrolipoyllysine. 3-Methyl-2-oxobutanoic acid + Enzyme N6-(lipoyl)lysine <=> [Dihydrolipoyllysine-residue (2-methylpropanoyl)transferase] S-(2-methylpropanoyl)dihydrolipoyllysine + CO2 (R01701, EC 1.2.4.4). Catalysed by 2-oxoisovalerate dehydrogenase E1 component subunit beta: BCKDHB.
2-Oxobutanoate <=> 2-(alpha-Hydroxypropyl)thiamine diphosphate. 2-Oxobutanoate + Thiamin diphosphate <=> 2-(alpha-Hydroxypropyl)thiamine diphosphate + CO2 (R10996, EC 1.2.4.4). Catalysed by 2-oxoisovalerate dehydrogenase E1 component subunit beta: BCKDHB.
2-(alpha-Hydroxypropyl)thiamine diphosphate <=> Enzyme N6-(S-propyldihydrolipoyl)lysine. 2-(alpha-Hydroxypropyl)thiamine diphosphate + Enzyme N6-(lipoyl)lysine <=> Enzyme N6-(S-propyldihydrolipoyl)lysine + Thiamin diphosphate (R10997, EC 1.2.4.4). Catalysed by 2-oxoisovalerate dehydrogenase E1 component subunit beta: BCKDHB.
(S)-3-Methyl-2-oxopentanoic acid <=> [Dihydrolipoyllysine-residue (2-methylpropanoyl)transferase] S-(2-methylbutanoyl)dihydrolipoyllysine. (S)-3-Methyl-2-oxopentanoic acid + Enzyme N6-(lipoyl)lysine <=> [Dihydrolipoyllysine-residue (2-methylpropanoyl)transferase] S-(2-methylbutanoyl)dihydrolipoyllysine + CO2 (R04225, EC 1.2.4.4). Catalysed by 2-oxoisovalerate dehydrogenase E1 component subunit beta: BCKDHB.
(S)-2-Methylbutanoyl-CoA <=> [Dihydrolipoyllysine-residue (2-methylpropanoyl)transferase] S-(2-methylbutanoyl)dihydrolipoyllysine. (S)-2-Methylbutanoyl-CoA + Enzyme N6-(dihydrolipoyl)lysine <=> CoA + [Dihydrolipoyllysine-residue (2-methylpropanoyl)transferase] S-(2-methylbutanoyl)dihydrolipoyllysine (R03174, EC 2.3.1.168). Catalysed by 2-oxoisovalerate dehydrogenase E2 component (dihydrolipoyl transacylase): DBT.
D-Fructose <=> D-Fructose 6-phosphate. ATP + D-Fructose <=> ADP + D-Fructose 6-phosphate (R00760, EC 2.7.1.1). Catalysed by hexokinase: 128076272, HK1, HK3.
D-Fructose <=> D-Fructose 1-phosphate. ATP + D-Fructose <=> ADP + D-Fructose 1-phosphate (R00866, EC 2.7.1.3). Catalysed by ketohexokinase: KHK (128080613).
D-Fructose 1-phosphate <=> Glycerone phosphate. D-Fructose 1-phosphate <=> Glycerone phosphate + D-Glyceraldehyde (R02568, EC 4.1.2.13). Catalysed by fructose-bisphosphate aldolase, class I: ALDOC, ALDOB.
alpha-D-Glucose <=> beta-D-Glucose (R01602, EC 5.1.3.3). Catalysed by aldose 1-epimerase: GALM.
beta-D-Glucose <=> beta-D-Glucose 6-phosphate. ATP + beta-D-Glucose <=> ADP + beta-D-Glucose 6-phosphate (R01600, EC 2.7.1.1, 2.7.1.2). Catalysed by hexokinase: 128076272, HK1, HK3; glucokinase: GCK.
beta-D-Glucose <=> beta-D-Glucose 6-phosphate. beta-D-Glucose + ADP <=> beta-D-Glucose 6-phosphate + AMP (R09086, EC 2.7.1.147). Catalysed by ADP-dependent glucokinase: ADPGK.
alpha-D-Glucose <=> Dextrin. Dextrin + H2O <=> D-Glucose + Dextrin (R01791, EC 3.2.1.3). Catalysed by maltase-glucoamylase: SI (128081932).
alpha-D-Glucose 6-phosphate <=> alpha-D-Glucose. alpha-D-Glucose 6-phosphate + H2O <=> alpha-D-Glucose + Orthophosphate (R01788, EC 3.1.3.9). Catalysed by glucose-6-phosphatase: G6PC3 (128074722), G6PC2 (128076811), G6PC1 (128089114).
(Man)1 (Ser/Thr)1 <=> (GlcNAc)1 (Man)1 (Ser/Thr)1. UDP-N-acetyl-D-glucosamine + G13027 <=> UDP + G13026 (R07619, EC 2.4.1.-). Catalysed by beta-1,2-N-acetylglucosaminyltransferase: POMGNT1 (128072598).
(GlcNAc)1 (Man)1 (Ser/Thr)1 <=> (GlcNAc)2 (Man)1 (Ser/Thr)1. UDP-N-acetyl-D-glucosamine + G13026 <=> UDP + G13028 (R07621, EC 2.4.1.-). Catalysed by mannosyl alpha-1,6-glycoprotein beta-1,6-N-acetyl-glucosaminyltransferase, isozyme B: MGAT5B.
CTP <=> CMP. CTP + H2O <=> CMP + Diphosphate (R00515, EC 3.6.1.9, 3.6.1.-). Catalysed by ectonucleotide pyrophosphatase/phosphodiesterase family member 1/3: ENPP1, ENPP3; putative bifunctional nucleoside triphosphate pyrophosphatase / methyltransferase: ASMTL (128071778).
CMP <=> Cytidine. CMP + H2O <=> Cytidine + Orthophosphate (R00511, EC 3.1.3.5, 3.1.3.91). Catalysed by 5'-nucleotidase: NT5C2, NT5M, NT5C1B, 128086610, NT5C1A, 128090180; 5'-nucleotidase: NT5E; 7-methylguanosine nucleotidase: NT5C3A (128085400), NT5C3B (128089033).
Cytidine <=> Uridine. Cytidine + H2O <=> Uridine + Ammonia (R01878, EC 3.5.4.5). Catalysed by cytidine deaminase: CDA (128085129); cytidine deaminase: CDADC1 (128071646).
Malonate <=> Malonyl-CoA. ATP + Malonate + CoA <=> AMP + Diphosphate + Malonyl-CoA (R12300, EC 6.2.1.76, 6.2.1.-). Catalysed by malonyl-CoA/methylmalonyl-CoA synthetase: ACSF3.
Uracil <=> Pseudouridine 5'-phosphate. Uracil + D-Ribose 5-phosphate <=> Pseudouridine 5'-phosphate + H2O (R01055, EC 4.2.1.70). Catalysed by pseudouridylate synthase / pseudouridine kinase: 128073034.
CMP <=> Cytidine. ATP + Cytidine <=> ADP + CMP (R00513, EC 2.7.1.48). Catalysed by uridine kinase: UCK2 (128072096), UCK1 (128073498), UCKL1 (128080843), 128083286.
CMP <=> Cytidine. UTP + Cytidine <=> UDP + CMP (R00516). Catalysed by uridine kinase: UCK2, UCK1, UCKL1, 128083286.
CMP <=> Cytidine. GTP + Cytidine <=> GDP + CMP (R00517, EC 2.7.1.48). Catalysed by uridine kinase: UCK2, UCK1, UCKL1, 128083286.
CMP <=> Cytidine. dATP + Cytidine <=> dADP + CMP (R01548). Catalysed by uridine kinase: UCK2, UCK1, UCKL1, 128083286.
CMP <=> Cytidine. dGTP + Cytidine <=> dGDP + CMP (R02091). Catalysed by uridine kinase: UCK2, UCK1, UCKL1, 128083286.
CMP <=> Cytidine. dCTP + Cytidine <=> dCDP + CMP (R02371). Catalysed by uridine kinase: UCK2, UCK1, UCKL1, 128083286.
CMP <=> Cytidine. dUTP + Cytidine <=> dUDP + CMP (R02372). Catalysed by uridine kinase: UCK2, UCK1, UCKL1, 128083286.
CTP <=> CDP. CTP + H2O <=> CDP + Orthophosphate (R00569, EC 3.6.1.5). Catalysed by apyrase: ENTPD1, 128079779, 128079781, 128079782, ENTPD3.
CDP <=> CMP. ATP + CMP <=> ADP + CDP (R00512, EC 2.7.4.14). Catalysed by UMP-CMP kinase: CMPK1; UMP-CMP kinase 2, mitochondrial: CMPK2.
CDP <=> CMP. CDP + H2O <=> CMP + Orthophosphate (R00514, EC 3.6.1.5). Catalysed by apyrase: ENTPD1, 128079779, 128079781, 128079782, ENTPD3.
UTP <=> UDP. UTP + H2O <=> UDP + Orthophosphate (R00159, EC 3.6.1.5). Catalysed by apyrase: ENTPD1, 128079779, 128079781, 128079782, ENTPD3.
dUDP <=> dUMP. ATP + dUMP <=> ADP + dUDP (R02098, EC 2.7.4.9). Catalysed by dTMP kinase: DTYMK.
dUMP <=> dCMP. dCMP + H2O <=> dUMP + Ammonia (R01663, EC 3.5.4.12). Catalysed by dCMP deaminase: DCTD (128080260).
L-Lysine + Biotin <=> Biocytin. Biocytin + H2O <=> Biotin + L-Lysine (R01077, EC 3.5.1.12). Catalysed by biotinidase: BTD (128086730).
D-Proline <=> 1-Pyrroline-2-carboxylate. D-Proline + Oxygen <=> 1-Pyrroline-2-carboxylate + Hydrogen peroxide (R02894, EC 1.4.3.3). Catalysed by D-amino-acid oxidase: DAO.
Cadaverine <=> 5-Aminopentanal. Cadaverine + H2O + Oxygen <=> 5-Aminopentanal + Ammonia + Hydrogen peroxide (R06740, EC 1.4.3.21). Catalysed by primary-amine oxidase: 128089109, 128089110.
(S)-2,3,4,5-Tetrahydropyridine-2-carboxylate <=> L-Pipecolate. L-Pipecolate + Oxygen <=> (S)-2,3,4,5-Tetrahydropyridine-2-carboxylate + Hydrogen peroxide (R02204, EC 1.5.3.7). Catalysed by sarcosine oxidase / L-pipecolate oxidase: PIPOX.
L-Serine <=> D-Serine (R00589, EC 5.1.1.18). Catalysed by serine racemase: SRR (128083689).
D-Serine <=> Pyruvate. D-Serine <=> Pyruvate + Ammonia (R00221, EC 4.3.1.18). Catalysed by D-serine ammonia-lyase: 128085287.
L-Serine <=> Dehydroalanine. L-Serine <=> Dehydroalanine + H2O (R00590, EC 4.3.1.17). Catalysed by L-serine/L-threonine ammonia-lyase: SDSL.
L-Serine <=> L-Cysteine. L-Serine + Hydrogen sulfide <=> L-Cysteine + H2O (R00891, EC 4.2.1.22). Catalysed by cystathionine beta-synthase: CBS.
L-Serine <=> 5,10-Methylenetetrahydromethanopterin. L-Serine + 5,6,7,8-Tetrahydromethanopterin <=> 5,10-Methylenetetrahydromethanopterin + Glycine + H2O (R09099, EC 2.1.2.1). Catalysed by glycine hydroxymethyltransferase: SHMT2, SHMT1.
Chitin <=> N-Acetyl-D-glucosamine. Chitin + H2O <=> N-Acetyl-D-glucosamine + Chitin (R01206, EC 3.2.1.14). Catalysed by chitinase: 128088164, 128088203.
Chitin <=> Chitobiose. Chitin + H2O <=> Chitobiose + Chitin (R02334, EC 3.2.1.14). Catalysed by chitinase: 128088164, 128088203.
